No description (dengxiao01/model_contorl): Glycine, serine and threonine metabolism
Organism: Aliivibrio fischeri ES114
4 reactions and 5 genes.
The model file names no subsystems; reactions are grouped by the subsystem or pathway that their identifiers have in BiGG, VMH, KEGG or MetaCyc, so a group may be only a fragment of its pathway.

reaction | equation | compartment | EC | gene rule | PMID
mnxr103402 | NADH + (2S)-2-amino-3-oxobutanoate + H(+) <-> L-threonine + NAD(+) | generic compartment 1 | 1.1.1.103, 1.1.1.387 | tdh;VF_A0417 | -
mnxr110696 | L-ectoine + H2O <-> (2S)-4-acetamido-2-aminobutanoate | generic compartment 1 | 4.2.1.108 | ectC;VF_A1124 | -
mnxr146414 | (1S,2R)-1-C-(indol-3-yl)glycerol 3-phosphate + L-serine <-> D-glyceraldehyde 3-phosphate + L-tryptophan + H2O | generic compartment 1 | 4.2.1.20 | trpA;VF_1027 or trpB;VF_1028 | -
mnxr162393 | O-phospho-L-serine + 2-oxoglutarate <-> 3-phosphooxypyruvate + L-glutamate | generic compartment 1 | 2.6.1.52 | serC;VF_0899 | -